D-Glutamine and D-glutamate metabolism in Collinsella stercoris (metagenomic species pangenome msp_0999)
Subsystem of Gut microbiome atlas model msp_0999, a genome-scale metabolic model of Collinsella stercoris (metagenomic species pangenome msp_0999). It holds 3 reactions.
The model file names no subsystems; reactions are grouped by the subsystem or pathway that their identifiers have in BiGG, VMH, KEGG or MetaCyc, so a group may be only a fragment of its pathway.

- L-Glutamate <-> D-Glutamate in the cytosol. L-Glutamate racemase (EC 5.1.1.3), no gene assigned.
- ATP + D-Glutamate + UDP-N-acetylmuramoyl-L-alanine -> ADP + Phosphate + H+ + UDP-N-acetylmuramoyl-L-alanyl-D-glutamate in the cytosol. UDP-N-acetylmuramoyl-L-alanine:D-glutamate ligase(ADP-forming) (EC 6.3.2.9), no gene assigned.
- ATP + L-Alanine + UDP-MurNAc -> ADP + Phosphate + H+ + UDP-N-acetylmuramoyl-L-alanine in the cytosol. UDP-N-acetylmuramate:L-alanine ligase (ADP-forming) (EC 6.3.2.8), no gene assigned.